Pathway: Metabolic pathways - Rubrivivax benzoatilyticus (part 9 of 9)
KEGG pathway rbn01100
Organism: Rubrivivax benzoatilyticus (Prokaryotes > Bacteria > Betaproteobacteria > Rubrivivax)
Derived from the reference map by orthology, which does not show that the pathway is active here.

Further reactions:
  Cys-Gly <=> Glycine + L-Cysteine. Cys-Gly + H2O <=> L-Cysteine + Glycine (R00899, EC 3.4.11.1, 3.4.11.2). Catalysed by leucyl aminopeptidase: RBXJA2T_03758, RBXJA2T_13814; aminopeptidase N: pepN (RBXJA2T_05823).
  Glutathione <=> (5-L-Glutamyl)-L-amino acid. Glutathione + L-Amino acid <=> Cys-Gly + (5-L-Glutamyl)-L-amino acid (R01262, EC 2.3.2.2). Catalysed by gamma-glutamyltranspeptidase / glutathione hydrolase: RBXJA2T_02020.
  Glutathione <=> R-S-Glutathione. RX + Glutathione <=> Halide + R-S-Glutathione (R03522, EC 2.5.1.18). Catalysed by glutathione S-transferase: RBXJA2T_09969, RBXJA2T_13189, RBXJA2T_17836.
  R-S-Glutathione <=> R-S-Cysteinylglycine. R-S-Glutathione + H2O <=> R-S-Cysteinylglycine + L-Glutamate (R03916, EC 2.3.2.2). Catalysed by gamma-glutamyltranspeptidase / glutathione hydrolase: RBXJA2T_02020.
  R-S-Cysteinylglycine <=> S-Substituted L-cysteine. R-S-Cysteinylglycine + H2O <=> S-Substituted L-cysteine + Glycine (R04951, EC 3.4.11.1, 3.4.11.2). Catalysed by leucyl aminopeptidase: RBXJA2T_03758, RBXJA2T_13814; aminopeptidase N: pepN.
  Glutathione <=> 5-Oxoproline + Cys-Gly. Glutathione <=> Cys-Gly + 5-Oxoproline (R11861, EC 4.3.2.7). Catalysed by glutathione-specific gamma-glutamylcyclotransferase: RBXJA2T_14901.
  Glutathione disulfide <=> Glutathione. Hydrogen peroxide + 2 Glutathione <=> Glutathione disulfide + 2 H2O (R00274, EC 1.11.1.9). Catalysed by glutathione peroxidase: RBXJA2T_18904.
  Glutathione disulfide <=> Glutathione. 2 Glutathione + ROOH <=> Glutathione disulfide + H2O + ROH (R12578, EC 1.11.1.27). Catalysed by glutaredoxin/glutathione-dependent peroxiredoxin: RBXJA2T_02165.
  L-Fuculose 1-phosphate <=> Glycerone phosphate. L-Fuculose 1-phosphate <=> Glycerone phosphate + (S)-Lactaldehyde (R02262, EC 4.1.2.17). Catalysed by L-fuculose-phosphate aldolase: RBXJA2T_08660.
  Nitroalkane <=> Nitrite. Ethylnitronate + Oxygen + Reduced FMN <=> Acetaldehyde + Nitrite + FMN + H2O (R00025, EC 1.13.12.16). Catalysed by nitronate monooxygenase: RBXJA2T_08720, RBXJA2T_14506, RBXJA2T_19071.
  (R)-Malate <=> Pyruvate. (R)-Malate + NAD+ <=> Pyruvate + CO2 + NADH + H+ (R00215, EC 1.1.1.83). Catalysed by tartrate dehydrogenase/decarboxylase / D-malate dehydrogenase: RBXJA2T_07858.
  4-Hydroxy-2-oxoglutarate <=> Glyoxylate. 4-Hydroxy-2-oxoglutarate <=> Pyruvate + Glyoxylate (R00470, EC 4.1.3.42). Catalysed by 2-dehydro-3-deoxyphosphogluconate aldolase / (4S)-4-hydroxy-2-oxoglutarate aldolase: RBXJA2T_14891.
  L-Asparagine <=> L-Aspartate. L-Asparagine + H2O <=> L-Aspartate + Ammonia (R00485, EC 3.5.1.1). Catalysed by L-asparaginase: RBXJA2T_08370.
  L-Asparagine <=> L-Aspartate. ATP + L-Aspartate + L-Glutamine + H2O <=> AMP + Diphosphate + L-Asparagine + L-Glutamate (R00578, EC 6.3.5.4). Catalysed by asparagine synthase (glutamine-hydrolysing): RBXJA2T_03613, RBXJA2T_05753, RBXJA2T_17651.
  ITP <=> IMP. ITP + H2O <=> IMP + Diphosphate (R00720, EC 3.6.1.66). Catalysed by XTP/dITP diphosphohydrolase: RBXJA2T_18553.
  ITP <=> IDP. ATP + IDP <=> ADP + ITP (R00722, EC 2.7.4.6). Catalysed by nucleoside-diphosphate kinase: RBXJA2T_17896.
  Ethanol <=> Acetaldehyde. Ethanol + NADP+ <=> Acetaldehyde + NADPH + H+ (R00746, EC 1.1.1.2). Catalysed by alcohol dehydrogenase (NADP+): RBXJA2T_17302.
  Ethanol <=> Acetaldehyde. Ethanol + NAD+ <=> Acetaldehyde + NADH + H+ (R00754, EC 1.1.1.1). Catalysed by S-(hydroxymethyl)glutathione dehydrogenase / alcohol dehydrogenase: RBXJA2T_07220; alcohol / (R,R)-butanediol / aldehyde dehydrogenase: RBXJA2T_04248.
  ADP-ribose <=> D-Ribose 5-phosphate. ADP-ribose + H2O <=> AMP + D-Ribose 5-phosphate (R01054, EC 3.6.1.13, 3.6.1.-). Catalysed by ADP-ribose diphosphatase: RBXJA2T_12747.
  O-Acetyl-L-homoserine <=> L-Homocysteine. O-Acetyl-L-homoserine + Hydrogen sulfide <=> L-Homocysteine + Acetate (R01287, EC 2.5.1.49). Catalysed by O-acetylhomoserine (thiol)-lyase: RBXJA2T_12807, RBXJA2T_15093.
  Acyl-[acyl-carrier protein] <=> trans-2,3-Dehydroacyl-[acyl-carrier protein]. Acyl-[acyl-carrier protein] + NADP+ <=> trans-2,3-Dehydroacyl-[acyl-carrier protein] + NADPH + H+ (R01404, EC 1.3.1.10). Catalysed by enoyl-[acyl-carrier protein] reductase I: RBXJA2T_19306.
  5-Methylcytosine <=> Thymine. 5-Methylcytosine + H2O <=> Thymine + Ammonia (R01411, EC 3.5.4.1). Catalysed by cytosine/creatinine deaminase: RBXJA2T_04743.
  Cob(I)alamin <=> Cobamide coenzyme. ATP + Cob(I)alamin <=> Triphosphate + Cobamide coenzyme (R01492, EC 2.5.1.17). Catalysed by cob(I)alamin adenosyltransferase: RBXJA2T_02537.
  Deoxycytidine <=> dCMP. dCMP + H2O <=> Deoxycytidine + Orthophosphate (R01664, EC 3.1.3.5, 3.1.3.89). Catalysed by 5'-nucleotidase: RBXJA2T_04673, RBXJA2T_17142; 5'/3'-nucleotidase: surE; 5'-nucleotidase: RBXJA2T_14963; 5'-nucleotidase / UDP-sugar diphosphatase: RBXJA2T_01295.
  Pyridoxal <=> Pyridoxamine. Pyridoxamine + H2O + Oxygen <=> Pyridoxal + Ammonia + Hydrogen peroxide (R01710, EC 1.4.3.5). Catalysed by pyridoxamine 5'-phosphate oxidase: RBXJA2T_06720, RBXJA2T_14911.
  Pyridoxal <=> Pyridoxine. Pyridoxine + Oxygen <=> Pyridoxal + Hydrogen peroxide (R01711, EC 1.4.3.5). Catalysed by pyridoxamine 5'-phosphate oxidase: RBXJA2T_06720, RBXJA2T_14911.
  (R)-S-Lactoylglutathione <=> (R)-Lactate. (R)-S-Lactoylglutathione + H2O <=> Glutathione + (R)-Lactate (R01736, EC 3.1.2.6). Catalysed by hydroxyacylglutathione hydrolase: RBXJA2T_12252, RBXJA2T_13734, RBXJA2T_16102.
  2-Keto-D-gluconic acid <=> D-Gluconic acid. D-Gluconic acid + NADP+ <=> 2-Keto-D-gluconic acid + NADPH + H+ (R01739, EC 1.1.1.215). Catalysed by glyoxylate/hydroxypyruvate/2-ketogluconate reductase: RBXJA2T_17392.
  O-Acetyl-L-homoserine <=> L-Homoserine. Acetyl-CoA + L-Homoserine <=> CoA + O-Acetyl-L-homoserine (R01776, EC 2.3.1.31). Catalysed by homoserine O-acetyltransferase/O-succinyltransferase: RBXJA2T_04753.
  O-Acetyl-L-homoserine <=> L-Homocysteine. O-Acetyl-L-homoserine + Thiosulfate + Thioredoxin + H+ <=> L-Homocysteine + Sulfite + Thioredoxin disulfide + Acetate (R02026). Catalysed by O-acetylhomoserine (thiol)-lyase: RBXJA2T_12807, RBXJA2T_15093.
  Arachidonate <=> Phosphatidylcholine. Phosphatidylcholine + H2O <=> 1-Acyl-sn-glycero-3-phosphocholine + Arachidonate (R01317, EC 3.1.1.4). Catalysed by phospholipase A1/A2: RBXJA2T_03603.
  Nicotinamide-beta-riboside <=> Nicotinamide. Nicotinamide-beta-riboside + Orthophosphate <=> Nicotinamide + alpha-D-Ribose 1-phosphate (R02294, EC 2.4.2.1). Catalysed by purine-nucleoside phosphorylase: RBXJA2T_04698.
  Nicotinamide-beta-riboside <=> Nicotinamide D-ribonucleotide. Nicotinamide D-ribonucleotide + H2O <=> Nicotinamide-beta-riboside + Orthophosphate (R02323, EC 3.1.3.5). Catalysed by 5'-nucleotidase: RBXJA2T_04673, RBXJA2T_17142; 5'/3'-nucleotidase: surE; 5'-nucleotidase / UDP-sugar diphosphatase: RBXJA2T_01295.
  Nicotinamide D-ribonucleotide <=> NAD+. ATP + Nicotinamide D-ribonucleotide <=> Diphosphate + NAD+ (R00137, EC 2.7.7.18). Catalysed by nicotinate-nucleotide adenylyltransferase: RBXJA2T_00250.
  Nicotinamide D-ribonucleotide <=> Nicotinate D-ribonucleotide. Nicotinamide D-ribonucleotide + H2O <=> Nicotinate D-ribonucleotide + Ammonia (R02322, EC 3.5.1.42). Catalysed by nicotinamide-nucleotide amidase: RBXJA2T_02857.
  2,4-Diketo-3-deoxy-L-fuconate <=> (S)-Lactate. 2,4-Diketo-3-deoxy-L-fuconate + H2O <=> (S)-Lactate + Pyruvate (R10691, EC 3.7.1.26). Catalysed by 2,4-didehydro-3-deoxy-L-rhamnonate hydrolase: RBXJA2T_10796.
  Deoxycytidine <=> Deoxyuridine. Deoxycytidine + H2O <=> Deoxyuridine + Ammonia (R02485, EC 3.5.4.5). Catalysed by cytidine deaminase: RBXJA2T_04703.
  Deoxyuridine <=> dUMP. dUMP + H2O <=> Deoxyuridine + Orthophosphate (R02102, EC 3.1.3.5, 3.1.3.89). Catalysed by 5'-nucleotidase: RBXJA2T_04673, RBXJA2T_17142; 5'/3'-nucleotidase: surE; 5'-nucleotidase: RBXJA2T_14963; 5'-nucleotidase / UDP-sugar diphosphatase: RBXJA2T_01295.
  Deoxyuridine <=> Uracil. Deoxyuridine + Orthophosphate <=> Uracil + 2-Deoxy-D-ribose 1-phosphate (R02484, EC 2.4.2.4, 2.4.2.1). Catalysed by thymidine phosphorylase: RBXJA2T_00160, deoA; purine-nucleoside phosphorylase: RBXJA2T_04698.
  (R)-Lactaldehyde <=> Methylglyoxal. (R)-Lactaldehyde + NAD+ <=> Methylglyoxal + NADH + H+ (R02527, EC 1.1.1.79). Catalysed by glyoxylate/hydroxypyruvate reductase: RBXJA2T_02852.
  (R)-S-Lactoylglutathione <=> Methylglyoxal. (R)-S-Lactoylglutathione <=> Glutathione + Methylglyoxal (R02530, EC 4.4.1.5). Catalysed by lactoylglutathione lyase: RBXJA2T_03401, RBXJA2T_08445, RBXJA2T_14886.
  beta-D-Fructose 6-phosphate <=> alpha-D-Glucose 6-phosphate. alpha-D-Glucose 6-phosphate <=> beta-D-Fructose 6-phosphate (R02740, EC 5.3.1.9). Catalysed by glucose-6-phosphate isomerase: pgi.
  2-Deoxy-D-ribose 5-phosphate <=> D-Glyceraldehyde 3-phosphate. 2-Deoxy-D-ribose 5-phosphate <=> D-Glyceraldehyde 3-phosphate + Acetaldehyde (R01066, EC 4.1.2.4). Catalysed by deoxyribose-phosphate aldolase: RBXJA2T_04678.
  3-Oxoacyl-[acyl-carrier protein] <=> (3R)-3-Hydroxyacyl-[acyl-carrier protein]. (3R)-3-Hydroxyacyl-[acyl-carrier protein] + NADP+ <=> 3-Oxoacyl-[acyl-carrier protein] + NADPH + H+ (R02767, EC 1.1.1.100). Catalysed by 3-oxoacyl-[acyl-carrier protein] reductase: RBXJA2T_00310, RBXJA2T_02030, RBXJA2T_06425, RBXJA2T_12152, RBXJA2T_13724, RBXJA2T_13739.
  (3R)-3-Hydroxyacyl-[acyl-carrier protein] <=> trans-2,3-Dehydroacyl-[acyl-carrier protein]. (3R)-3-Hydroxyacyl-[acyl-carrier protein] <=> trans-2,3-Dehydroacyl-[acyl-carrier protein] + H2O (R10208, EC 4.2.1.59). Catalysed by 3-hydroxyacyl-[acyl-carrier-protein] dehydratase: RBXJA2T_18056.
  UDP-N-acetylmuramoyl-L-alanine <=> UDP-N-acetylmuramoyl-L-alanyl-D-glutamate. ATP + UDP-N-acetylmuramoyl-L-alanine + D-Glutamate <=> ADP + Orthophosphate + UDP-N-acetylmuramoyl-L-alanyl-D-glutamate (R02783, EC 6.3.2.9). Catalysed by UDP-N-acetylmuramoylalanine--D-glutamate ligase: RBXJA2T_14281.
  UDP-N-acetylmuramoyl-L-alanyl-gamma-D-glutamyl-L-lysine <=> UDPMurNAc(oyl-L-Ala-D-gamma-Glu-L-Lys-D-Ala-D-Ala). ATP + UDP-N-acetylmuramoyl-L-alanyl-gamma-D-glutamyl-L-lysine + D-Alanyl-D-alanine <=> ADP + Orthophosphate + UDPMurNAc(oyl-L-Ala-D-gamma-Glu-L-Lys-D-Ala-D-Ala) (R04573, EC 6.3.2.10). Catalysed by UDP-N-acetylmuramoyl-tripeptide--D-alanyl-D-alanine ligase: RBXJA2T_14291.
  UDPMurNAc(oyl-L-Ala-D-gamma-Glu-L-Lys-D-Ala-D-Ala) <=> MurAc(oyl-L-Ala-D-gamma-Glu-L-Lys-D-Ala-D-Ala)-diphospho-undecaprenol. UDPMurNAc(oyl-L-Ala-D-gamma-Glu-L-Lys-D-Ala-D-Ala) + di-trans,poly-cis-Undecaprenyl phosphate <=> UMP + MurAc(oyl-L-Ala-D-gamma-Glu-L-Lys-D-Ala-D-Ala)-diphospho-undecaprenol (R05629, EC 2.7.8.13). Catalysed by phospho-N-acetylmuramoyl-pentapeptide-transferase: mraY.
  MurAc(oyl-L-Ala-D-gamma-Glu-L-Lys-D-Ala-D-Ala)-diphospho-undecaprenol <=> Undecaprenyl-diphospho-N-acetylmuramoyl-(N-acetylglucosamine)-L-alanyl-gamma-D-glutamyl-L-lysyl-D-alanyl-D-alanine. MurAc(oyl-L-Ala-D-gamma-Glu-L-Lys-D-Ala-D-Ala)-diphospho-undecaprenol + UDP-N-acetyl-alpha-D-glucosamine <=> Undecaprenyl-diphospho-N-acetylmuramoyl-(N-acetylglucosamine)-L-alanyl-gamma-D-glutamyl-L-lysyl-D-alanyl-D-alanine + UDP (R05662, EC 2.4.1.227). Catalysed by UDP-N-acetylglucosamine--N-acetylmuramyl-(pentapeptide) pyrophosphoryl-undecaprenol N-acetylglucosamine transferase: murG.
  XTP <=> Xanthosine 5'-phosphate. XTP + H2O <=> Xanthosine 5'-phosphate + Diphosphate (R02720, EC 3.6.1.66). Catalysed by XTP/dITP diphosphohydrolase: RBXJA2T_18553.
  Pantetheine <=> Pantetheine 4'-phosphate. ATP + Pantetheine <=> ADP + Pantetheine 4'-phosphate (R02971, EC 2.7.1.33). Catalysed by type III pantothenate kinase: RBXJA2T_01765.
  Reduced coenzyme F420 <=> Coenzyme F420. Coenzyme F420 + Hydrogen <=> Reduced coenzyme F420 (R03025, EC 1.12.98.1). Catalysed by coenzyme F420 hydrogenase subunit beta: RBXJA2T_16747.
  3-Mercaptolactate <=> Mercaptopyruvate. 3-Mercaptolactate + NAD+ <=> Mercaptopyruvate + NADH + H+ (R03104, EC 1.1.1.27). Catalysed by L-lactate dehydrogenase: RBXJA2T_07200, RBXJA2T_08560.
  UDP-N-acetylmuramoyl-L-alanine <=> UDP-N-acetylmuramate. ATP + UDP-N-acetylmuramate + L-Alanine <=> ADP + Orthophosphate + UDP-N-acetylmuramoyl-L-alanine (R03193, EC 6.3.2.8). Catalysed by UDP-N-acetylmuramate--alanine ligase: murC (RBXJA2T_14266).
  3'-AMP <=> Adenosine. 3'-AMP + H2O <=> Adenosine + Orthophosphate (R01562, EC 3.1.3.6). Catalysed by 5'/3'-nucleotidase: surE.
  3'-UMP <=> Uridine. 3'-UMP + H2O <=> Uridine + Orthophosphate (R01877, EC 3.1.3.6). Catalysed by 5'/3'-nucleotidase: surE.
  Carbamate <=> Carbamoyl phosphate. ATP + Carbamate <=> ADP + Carbamoyl phosphate (R01395, EC 2.7.2.2, 6.3.5.5). Catalysed by carbamate kinase: RBXJA2T_15603; carbamoyl-phosphate synthase large subunit: RBXJA2T_09657; carbamoyl-phosphate synthase small subunit: RBXJA2T_09652.
  L-Selenocysteine <=> L-Alanine + Hydrogen selenide. L-Selenocysteine + Reduced acceptor <=> Hydrogen selenide + L-Alanine + Acceptor (R03599, EC 4.4.1.16). Catalysed by cysteine desulfurase / selenocysteine lyase: RBXJA2T_15078.
  Hydrogen selenide <=> Selenophosphoric acid. ATP + Hydrogen selenide + H2O <=> AMP + Selenophosphoric acid + Orthophosphate (R03595, EC 2.7.9.3). Catalysed by selenide, water dikinase: RBXJA2T_10601.
  Selenophosphoric acid <=> L-Selenocysteinyl-tRNA(Sec). L-Seryl-tRNA(Sec) + Selenophosphoric acid <=> L-Selenocysteinyl-tRNA(Sec) + Orthophosphate (R08219, EC 2.9.1.1). Catalysed by L-seryl-tRNA(Ser) seleniumtransferase: RBXJA2T_07235.
  Linoleate <=> Phosphatidylcholine. Phosphatidylcholine + H2O <=> 1-Acyl-sn-glycero-3-phosphocholine + Linoleate (R07064, EC 3.1.1.4). Catalysed by phospholipase A1/A2: RBXJA2T_03603.
  Glutaminyl-tRNA <=> L-Glutamine. ATP + L-Glutamine + tRNA(Gln) <=> AMP + Diphosphate + Glutaminyl-tRNA (R03652, EC 6.1.1.18). Catalysed by glutaminyl-tRNA synthetase: RBXJA2T_10861.
  Phylloquinone <=> Phylloquinol. Phylloquinone + NADH + H+ <=> Phylloquinol + NAD+ (R03816, EC 1.6.5.2). Catalysed by NAD(P)H dehydrogenase (quinone): RBXJA2T_08320; NAD(P)H dehydrogenase (quinone): RBXJA2T_04863.
  Glutaminyl-tRNA <=> L-Glutamyl-tRNA(Gln). Glutaminyl-tRNA + L-Glutamate + Orthophosphate + ADP <=> L-Glutamyl-tRNA(Gln) + L-Glutamine + ATP + H2O (R03905, EC 6.3.5.7). Catalysed by aspartyl-tRNA(Asn)/glutamyl-tRNA(Gln) amidotransferase subunit A: gatA (RBXJA2T_07678), RBXJA2T_17996, RBXJA2T_18959; aspartyl-tRNA(Asn)/glutamyl-tRNA(Gln) amidotransferase subunit B: RBXJA2T_07673; aspartyl-tRNA(Asn)/glutamyl-tRNA(Gln) amidotransferase subunit C: gatC (RBXJA2T_07683).
  3'-CMP <=> Cytidine. 3'-CMP + H2O <=> Cytidine + Orthophosphate (R02370, EC 3.1.3.6). Catalysed by 5'/3'-nucleotidase: surE.
  3-Hydroxyisovaleryl-CoA <=> 3-Methylcrotonyl-CoA. 3-Hydroxyisovaleryl-CoA <=> 3-Methylcrotonyl-CoA + H2O (R04137, EC 4.2.1.17). Catalysed by enoyl-CoA hydratase: RBXJA2T_06725.
  (2S,3S)-3-Hydroxy-2-methylbutanoyl-CoA <=> 2-Methylbut-2-enoyl-CoA. (2S,3S)-3-Hydroxy-2-methylbutanoyl-CoA <=> 2-Methylbut-2-enoyl-CoA + H2O (R04204, EC 4.2.1.17). Catalysed by enoyl-CoA hydratase: RBXJA2T_06725.
  2-Methylbut-2-enoyl-CoA <=> (S)-2-Methylbutanoyl-CoA. (S)-2-Methylbutanoyl-CoA + Acceptor <=> 2-Methylbut-2-enoyl-CoA + Reduced acceptor (R03172, EC 1.3.8.1, 1.3.8.7). Catalysed by butyryl-CoA dehydrogenase: RBXJA2T_05028; acyl-CoA dehydrogenase: RBXJA2T_03461, RBXJA2T_05018.
  Se-Methyl-L-selenocysteine <=> Methaneselenol. Se-Methyl-L-selenocysteine + H2O <=> Pyruvate + Ammonia + Methaneselenol (R09366, EC 4.4.1.1). Catalysed by cystathionine gamma-lyase: RBXJA2T_15018.
  L-Selenocystathionine <=> Selenohomocysteine. L-Selenocystathionine + H2O <=> Selenohomocysteine + Ammonia + Pyruvate (R04941, EC 4.4.1.13). Catalysed by cysteine-S-conjugate beta-lyase: RBXJA2T_14721.
  Selenohomocysteine <=> L-Selenomethionine. Selenohomocysteine + 5-Methyltetrahydropteroyltri-L-glutamate <=> L-Selenomethionine + Tetrahydropteroyltri-L-glutamate (R09365, EC 2.1.1.13). Catalysed by 5-methyltetrahydrofolate--homocysteine methyltransferase: RBXJA2T_07378, RBXJA2T_16962.
  L-Selenomethionine <=> Methaneselenol. L-Selenomethionine + H2O <=> Methaneselenol + Ammonia + 2-Oxobutanoate (R04770, EC 4.4.1.1). Catalysed by cystathionine gamma-lyase: RBXJA2T_15018.
  L-Selenomethionine <=> Selenomethionyl-tRNA(Met). ATP + L-Selenomethionine + tRNA(Met) <=> AMP + Diphosphate + Selenomethionyl-tRNA(Met) (R04773, EC 6.1.1.10). Catalysed by methionyl-tRNA synthetase: metG (RBXJA2T_17449).
  Guanosine 3'-phosphate <=> Guanosine. Guanosine 3'-phosphate + H2O <=> Guanosine + Orthophosphate (R02148, EC 3.1.3.6). Catalysed by 5'/3'-nucleotidase: surE.
  trans-3-Chloroallyl aldehyde <=> trans-3-Chloro-2-propene-1-ol. trans-3-Chloro-2-propene-1-ol + NAD+ <=> trans-3-Chloroallyl aldehyde + NADH + H+ (R05233, EC 1.1.1.1). Catalysed by S-(hydroxymethyl)glutathione dehydrogenase / alcohol dehydrogenase: RBXJA2T_07220.
  cis-3-Chloroallyl aldehyde <=> cis-3-Chloro-2-propene-1-ol. cis-3-Chloro-2-propene-1-ol + NAD+ <=> cis-3-Chloroallyl aldehyde + NADH + H+ (R05234, EC 1.1.1.1). Catalysed by S-(hydroxymethyl)glutathione dehydrogenase / alcohol dehydrogenase: RBXJA2T_07220.
  Chloroacetic acid <=> Glycolate. Chloroacetic acid + H2O <=> Glycolate + Hydrochloric acid (R05287, EC 3.8.1.2). Catalysed by 2-haloacid dehalogenase: RBXJA2T_00709.
  cis-2-Chloro-4-carboxymethylenebut-2-en-1,4-olide <=> 2-Chloromaleylacetate. cis-2-Chloro-4-carboxymethylenebut-2-en-1,4-olide + H2O <=> 2-Chloromaleylacetate (R05511, EC 3.1.1.45). Catalysed by carboxymethylenebutenolidase: RBXJA2T_09382.
  Cobalt-precorrin 3 <=> Cobalt-precorrin 4. Cobalt-precorrin 3 + S-Adenosyl-L-methionine <=> Cobalt-precorrin 4 + S-Adenosyl-L-homocysteine (R05809, EC 2.1.1.131). Catalysed by precorrin-3B C17-methyltransferase / cobalt-factor III methyltransferase: RBXJA2T_05968.
  L-Allothreonine <=> Glycine. L-Allothreonine <=> Glycine + Acetaldehyde (R06171, EC 4.1.2.48). Catalysed by threonine aldolase: RBXJA2T_17504.
  (R,R)-Tartaric acid <=> 2-Hydroxy-3-oxosuccinate. (R,R)-Tartaric acid + NAD+ <=> 2-Hydroxy-3-oxosuccinate + NADH + H+ (R06180, EC 1.1.1.93). Catalysed by tartrate dehydrogenase/decarboxylase / D-malate dehydrogenase: RBXJA2T_07858.
  1-(1-Alkenyl)-sn-glycero-3-phosphoethanolamine <=> O-1-Alk-1-enyl-2-acyl-sn-glycero-3-phosphoethanolamine. O-1-Alk-1-enyl-2-acyl-sn-glycero-3-phosphoethanolamine + H2O <=> 1-(1-Alkenyl)-sn-glycero-3-phosphoethanolamine + Carboxylate (R07379, EC 3.1.1.4). Catalysed by phospholipase A1/A2: RBXJA2T_03603.
  4-Fluoromuconolactone <=> 2-Maleylacetate. 4-Fluoromuconolactone + H2O <=> 2-Maleylacetate + Hydrofluoric acid (R08121, EC 3.1.1.45). Catalysed by carboxymethylenebutenolidase: RBXJA2T_09382.
  Chlorophyll b <=> Chlorophyllide b. Chlorophyllide b + Phytyl diphosphate <=> Chlorophyll b + Diphosphate (R09067, EC 2.5.1.62). Catalysed by chlorophyll/bacteriochlorophyll a synthase: RBXJA2T_09587.
  (S)-2-Aminobutanoate <=> 2-Oxobutanoate. (S)-2-Aminobutanoate + 2-Oxoglutarate <=> 2-Oxobutanoate + L-Glutamate (R10991, EC 2.6.1.42). Catalysed by branched-chain amino acid aminotransferase: RBXJA2T_18859.
  (S)-2-Aminobutanoate <=> gamma-L-Glutamyl-L-2-aminobutyrate. ATP + L-Glutamate + (S)-2-Aminobutanoate <=> ADP + Orthophosphate + gamma-L-Glutamyl-L-2-aminobutyrate (R10993, EC 6.3.2.2). Catalysed by glutamate---cysteine ligase: RBXJA2T_11186, RBXJA2T_16822.
  gamma-L-Glutamyl-L-2-aminobutyrate <=> Ophthalmate. ATP + gamma-L-Glutamyl-L-2-aminobutyrate + Glycine <=> ADP + Orthophosphate + Ophthalmate (R10994, EC 6.3.2.3). Catalysed by glutathione synthase: RBXJA2T_11171.
  H. pylori KDO2-lipid IVA <=> Stearoyl-KDO2-lipid IVA. Octadecanoyl-[acyl-carrier protein] + H. pylori KDO2-lipid IVA <=> Stearoyl-KDO2-lipid IVA + Acyl-carrier protein (R12193, EC 2.3.1.-). Catalysed by Kdo2-lipid IVA lauroyltransferase/acyltransferase: RBXJA2T_17756, RBXJA2T_17761.
  Acyl-[acyl-carrier protein] <=> Acyl phosphate. Acyl-[acyl-carrier protein] + Orthophosphate <=> Acyl phosphate + Acyl-carrier protein (R12240, EC 2.3.1.274). Catalysed by phosphate acyltransferase: RBXJA2T_06440.
  Acyl-[acyl-carrier protein] + Malonyl-[acyl-carrier protein] <=> 3-Oxoacyl-[acyl-carrier protein] + CO2 + Acyl-carrier protein (R02768, EC 2.3.1.179). Catalysed by 3-oxoacyl-[acyl-carrier-protein] synthase II: RBXJA2T_06415.
  Magnesium protoporphyrin monomethyl ester + S-Adenosyl-L-methionine + H2O <=> 13(1)-Hydroxy-magnesium-protoporphyrin IX 13-monomethyl ester + 5'-Deoxyadenosine + L-Methionine (R06268, EC 1.21.98.3). Catalysed by anaerobic magnesium-protoporphyrin IX monomethyl ester cyclase: RBXJA2T_04628.
  13(1)-Hydroxy-magnesium-protoporphyrin IX 13-monomethyl ester + S-Adenosyl-L-methionine <=> 13(1)-Oxo-magnesium-protoporphyrin IX 13-monomethyl ester + 5'-Deoxyadenosine + L-Methionine (R06269, EC 1.21.98.3). Catalysed by anaerobic magnesium-protoporphyrin IX monomethyl ester cyclase: RBXJA2T_04628.
  13(1)-Oxo-magnesium-protoporphyrin IX 13-monomethyl ester + S-Adenosyl-L-methionine <=> Divinylprotochlorophyllide + 5'-Deoxyadenosine + L-Methionine (R06270, EC 1.21.98.3). Catalysed by anaerobic magnesium-protoporphyrin IX monomethyl ester cyclase: RBXJA2T_04628.

Other genes on the map:
  RBXJA2T_10369: cbb3-type cytochrome c oxidase subunit I [K00404; EC 7.1.1.9]
  RBXJA2T_10374: cbb3-type cytochrome c oxidase subunit II [K00405]
  RBXJA2T_10384: cytochrome c oxidase, cbb3-type subunit III [K00406]
  RBXJA2T_10379: Cbb3-type cytochrome oxidase component [K00407]
  RBXJA2T_06965: ubiquinol-cytochrome c reductase, iron-sulfur subunit [K00411; EC 7.1.1.8]
  RBXJA2T_16987: ubiquinol-cytochrome c reductase, iron-sulfur subunit [K00411; EC 7.1.1.8]
  RBXJA2T_06970: cytochrome b/b6 domain-containing protein [K00412]
  RBXJA2T_06975: cytochrome c1 [K00413]
  RBXJA2T_09182: putative stearoyl-CoA desaturase oxidoreductase protein [K00507; EC 1.14.19.1]
  RBXJA2T_16877: F0F1 ATP synthase subunit A [K02108]
  RBXJA2T_16887: F0F1 ATP synthase subunit B [K02109]
  RBXJA2T_16882: ATP synthase F0 C subunit [K02110]
  RBXJA2T_16897: F0F1 ATP synthase subunit alpha [K02111; EC 7.1.2.2, 7.2.2.1]
  RBXJA2T_16907: F0F1 ATP synthase subunit beta [K02112; EC 7.1.2.2, 7.2.2.1]
  RBXJA2T_16892: F0F1 ATP synthase subunit delta [K02113]
  RBXJA2T_16912: ATP synthase F1 subunit epsilon [K02114]
  RBXJA2T_16902: F0F1 ATP synthase subunit gamma [K02115]
  RBXJA2T_05588: lipopolysaccharide heptosyltransferase-1 [K02841; EC 2.4.99.23]
  RBXJA2T_14301: peptidoglycan glycosyltransferase [K03587; EC 3.4.16.4]
  RBXJA2T_12172: monofunctional biosynthetic peptidoglycan transglycosylase [K03814; EC 2.4.99.28]
  RBXJA2T_01090: 1A family penicillin-binding protein [K05366; EC 2.4.99.28, 3.4.16.4]
  RBXJA2T_09944: 1A family penicillin-binding protein [K05366; EC 2.4.99.28, 3.4.16.4]
  RBXJA2T_07703: penicillin-binding protein 2 [K05515; EC 3.4.16.4]
  RBXJA2T_16247: serine-type D-Ala-D-Ala carboxypeptidase [K07258; EC 3.4.16.4]
  RBXJA2T_06320: D-alanyl-D-alanine carboxypeptidase/D-alanyl-D-alanine-endopeptidase [K07259; EC 3.4.16.4, 3.4.21.-]
  RBXJA2T_05908: class I cytochrome c [K08738]
  RBXJA2T_09422: cytochrome c-552 precourser [K08738]
  RBXJA2T_16142: cytochrome c-552 precourser [K08738]
  RBXJA2T_16182: cytochrome c-552 precourser [K08738]
  RBXJA2T_16597: hypothetical protein [K08738]
  RBXJA2T_10571: sterol-binding domain-containing protein [K24843]
  RBXJA2T_15837: N-acylglucosamine 2-epimerase [K29027; EC 5.3.1.7]

Modules complete in this genome:
  Valine/isoleucine biosynthesis, pyruvate => valine / 2-oxobutanoate => isoleucine (M00019)
  Serine biosynthesis, glycerate-3P => serine (M00020)
  Cysteine biosynthesis, serine => cysteine (M00021)
  Shikimate pathway, phosphoenolpyruvate + erythrose-4P => chorismate (M00022)
  Tryptophan biosynthesis, chorismate => tryptophan (M00023)
  Phenylalanine biosynthesis, chorismate => phenylpyruvate => phenylalanine (M00024)
  Tyrosine biosynthesis, chorismate => HPP => tyrosine (M00025)
  Tetrahydrofolate biosynthesis, GTP => THF (M00126)
  Fumarate reductase, prokaryotes (M00150)
  Histidine biosynthesis, PRPP => histidine (M00026)
  Ornithine biosynthesis, glutamate => ornithine (M00028)
  De novo purine biosynthesis, PRPP + glutamine => IMP (M00048)
  Adenine ribonucleotide biosynthesis, IMP => ADP,ATP (M00049)
  Guanine ribonucleotide biosynthesis, IMP => GDP,GTP (M00050)
  Pyrimidine ribonucleotide biosynthesis, UMP => UDP/UTP,CDP/CTP (M00052)
  Cytochrome c oxidase, cbb3-type (M00156)
  Deoxyribonucleotide biosynthesis, ADP/GDP/CDP/UDP => dATP/dGTP/dCTP/dUTP (M00053)
  beta-Oxidation, acyl-CoA synthesis (M00086)
  CMP-KDO biosynthesis, ribulose-5P => CMP-KDO (M00063)
  C1-unit interconversion, prokaryotes (M00140)
  Cysteine biosynthesis, homocysteine + serine => cysteine (M00338)
  Histidine degradation, histidine => N-formiminoglutamate => glutamate (M00045)
  NADH:quinone oxidoreductase, prokaryotes (M00144)
  Succinate dehydrogenase, prokaryotes (M00149)
  Citrate cycle, first carbon oxidation, oxaloacetate => 2-oxoglutarate (M00010)
  Citrate cycle, second carbon oxidation, 2-oxoglutarate => oxaloacetate (M00011)
  Glyoxylate cycle (M00012)
  Glycolysis, core module involving three-carbon compounds (M00002)
  Gluconeogenesis, oxaloacetate => fructose-6P (M00003)
  PRPP biosynthesis, ribose-5P => PRPP (M00005)
  Glycolysis (Embden-Meyerhof pathway), glucose => pyruvate (M00001)
  NAD biosynthesis, aspartate => quinolinate => NAD (M00115)
  Glutathione biosynthesis, glutamate => glutathione (M00118)
  Pentose phosphate pathway, non-oxidative phase, fructose-6P => ribose-5P (M00007)
  Citrate cycle (TCA cycle, Krebs cycle) (M00009)
  Proline biosynthesis, glutamate => proline (M00015)
  Lysine biosynthesis, succinyl-DAP pathway, aspartate => lysine (M00016)
  Threonine biosynthesis, aspartate => homoserine => threonine (M00018)
  Coenzyme A biosynthesis, pantothenate => CoA (M00120)
  Heme biosynthesis, plants and bacteria, glutamate => heme (M00121)
  Cobalamin biosynthesis, cobyrinate a,c-diamide => cobalamin (M00122)
  Lycopene biosynthesis, geranylgeranyl-PP => lycopene (M00097)
  Cytochrome bc1 complex respiratory unit (M00151)
  UDP-Glc biosynthesis, Glc => UDP-Glc (M00549)
  Glycine cleavage system (M00621)
  Isoleucine biosynthesis, threonine => 2-oxobutanoate => isoleucine (M00570)
  F-type ATPase, prokaryotes and chloroplasts (M00157)
  Phosphate acetyltransferase-acetate kinase pathway, acetyl-CoA => acetate (M00579)
  Leucine biosynthesis, 2-oxoisovalerate => 2-oxoisocaproate (M00432)
  Fatty acid biosynthesis, initiation (M00082)
  Fatty acid biosynthesis, elongation (M00083)
  CAM (Crassulacean acid metabolism), dark (M00168)
  Pyruvate oxidation, pyruvate => acetyl-CoA (M00307)
  beta-Oxidation (M00087)
  Phosphatidylethanolamine (PE) biosynthesis, PA => PS => PE (M00093)
  Reductive pentose phosphate cycle (Calvin cycle) (M00165)
  CAM (Crassulacean acid metabolism), light (M00169)
  Nitrogen fixation, nitrogen => ammonia (M00175)
  Arginine biosynthesis, ornithine => arginine (M00844)
  Glycogen degradation, glycogen => glucose-6P (M00855)
  dTDP-L-Rha biosynthesis, Glc-1P => dTDP-L-Rha (M00793)
  Glycogen biosynthesis, glucose-1P => glycogen/starch (M00854)
  Lipoic acid biosynthesis, plants and bacteria, octanoyl-ACP => dihydrolipoyl-E2/H (M00881)
  Molybdenum cofactor biosynthesis, GTP => molybdenum cofactor (M00880)
  Pyrimidine deoxyribonucleotide biosynthesis, UDP => dTTP (M00938)
  Proline degradation, proline => glutamate (M00970)
  Guanine ribonucleotide degradation, GMP => Urate (M00959)
  UDP-GlcNAc biosynthesis, prokaryotes, Fru-6P => UDP-GlcNAc (M00909)
  Adenine ribonucleotide degradation, AMP => Urate (M00958)
  Thiamine salvage pathway, HMP/HET => TMP (M00899)
  Ubiquinone biosynthesis, O2-independent, prokaryotes, chorismate (+ polyprenyl-PP) => ubiquinol (M00989)
  UDP-MurNAc biosynthesis, Fru-6P => UDP-MurNAc (M00995)
  Spirilloxanthin biosynthesis, bacteria, lycopene => spirilloxanthin (M01039)
  UDP-GlcA/GalA biosynthesis, UDP-Glc => UDP-GlcA => UDP-GalA (M00999)
  UDP-MurNAc biosynthesis, anhMurNAc => UDP-MurNAc (M00996)
  Sulfide oxidation, sulfide => sulfur (M00985)
  GDP-Man biosynthesis, Fru-6P => GDP-Man (M01000)
  GDP-6-deoxy-Tal biosynthesis, GDP-Man => GDP-6-deoxy-Tal (M01019)

Related pathways:
  Glycolysis / Gluconeogenesis; Citrate cycle (TCA cycle); Pentose phosphate pathway; Pentose and glucuronate interconversions; Fructose and mannose metabolism; Galactose metabolism; Ascorbate and aldarate metabolism; Fatty acid biosynthesis; Fatty acid degradation; Ubiquinone and other terpenoid-quinone biosynthesis; Oxidative phosphorylation; Arginine biosynthesis; Purine metabolism; Pyrimidine metabolism; Alanine, aspartate and glutamate metabolism; Glycine, serine and threonine metabolism; Monobactam biosynthesis; Cysteine and methionine metabolism; Valine, leucine and isoleucine degradation; Valine, leucine and isoleucine biosynthesis; Lysine biosynthesis; Lysine degradation; Penicillin and cephalosporin biosynthesis; Arginine and proline metabolism; Carbapenem biosynthesis; Histidine metabolism; Tyrosine metabolism; Phenylalanine metabolism; Chlorocyclohexane and chlorobenzene degradation; Benzoate degradation; Fluorobenzoate degradation; Tryptophan metabolism; Phenylalanine, tyrosine and tryptophan biosynthesis; Novobiocin biosynthesis; beta-Alanine metabolism; Taurine and hypotaurine metabolism; Selenocompound metabolism; Cyanoamino acid metabolism; D-Amino acid metabolism; Glutathione metabolism; Starch and sucrose metabolism; Amino sugar and nucleotide sugar metabolism; Streptomycin biosynthesis; Polyketide sugar unit biosynthesis; Acarbose and validamycin biosynthesis; Lipopolysaccharide biosynthesis; O-Antigen nucleotide sugar biosynthesis; Exopolysaccharide biosynthesis; Peptidoglycan biosynthesis; Teichoic acid biosynthesis; Glycerolipid metabolism; Inositol phosphate metabolism; Glycerophospholipid metabolism; Ether lipid metabolism; alpha-Linolenic acid metabolism; Pyruvate metabolism; Toluene degradation; Chloroalkane and chloroalkene degradation; Naphthalene degradation; Aminobenzoate degradation; Glyoxylate and dicarboxylate metabolism; Nitrotoluene degradation; Propanoate metabolism; Styrene degradation; Butanoate metabolism; C5-Branched dibasic acid metabolism; One carbon pool by folate; Methane metabolism; Carbon fixation by Calvin cycle; Other carbon fixation pathways; Thiamine metabolism; Riboflavin metabolism; Vitamin B6 metabolism; Nicotinate and nicotinamide metabolism; Pantothenate and CoA biosynthesis; Biotin metabolism; Lipoic acid metabolism; Folate biosynthesis; Porphyrin metabolism; Terpenoid backbone biosynthesis; Carotenoid biosynthesis; Pinene, camphor and geraniol degradation; Nitrogen metabolism; Sulfur metabolism; Biosynthesis of various plant secondary metabolites; Biosynthesis of unsaturated fatty acids
